One subsystem of Path2Models BMID000000140636, a genome-scale metabolic model of Bacteroides vulgatus (strain ATCC 8482 / DSM 1447 / NCTC 11154): 4 reactions and 8 genes.
The model assigns no subsystems; reactions are grouped by the KEGG pathway of their KEGG reaction, so a group may be only a fragment of its pathway. Arrows are two-way because the pipeline did not curate directions.

- H2O + citraconate(2-) <-> D-erythro-3-methylmalate(2-) in the intracellular. R03898 (EC 4.2.1.35), encoded by leuC [BVU_2005] or leuD [BVU_2006]. KEGG R03898.
- NADH(2-) + CO(2) + 2-oxobutanoate <-> D-erythro-3-methylmalate(2-) + NAD(+) in the intracellular. (2R,3S)-3-methylmalate:NAD+ oxidoreductase (EC 1.1.1.85, 1.1.1.n5), encoded by leuB [BVU_2008]. KEGG R00994.
- H2O + citraconate(2-) <-> D-citramalate(2-) in the intracellular. (R)-2-Methylmalate hydro-lyase (EC 4.2.1.35), encoded by leuC [BVU_2005] or leuD [BVU_2006]. KEGG R03896.
- H(+) + 2 pyruvate <-> CO(2) + 2-acetyllactate in the intracellular. pyruvate:pyruvate acetaldehydetransferase (decarboxylating) (EC 2.2.1.6, 4.1.3.18), encoded by ilvB [BVU_2555] or ilvN [BVU_2556] or MetaCyc_GH96_1664_MONOMER or MetaCyc_GH96_2550_MONOMER or MetaCyc_GH96_2551_MONOMER. KEGG R00006, R00226.

Subsystem: C5-Branched dibasic acid metabolism